One subsystem of EMBL GEMs Chryseobacterium antarcticum LMG 24720, a genome-scale metabolic model of Chryseobacterium antarcticum LMG 24720: 4 reactions and 4 genes.
The model file names no subsystems; reactions are grouped by the subsystem or pathway that their identifiers have in BiGG, VMH, KEGG or MetaCyc, so a group may be only a fragment of its pathway.

reaction | equation | compartment | EC | gene rule | PMID
Adenylate kinase (Inorganic triphosphate) | AMP + Inorganic triphosphate <-> ADP + Diphosphate | cytosol | 2.7.4.3 | WP_034716645.1 | -
CMP deaminase | CMP + H+ + H2O -> Ammonium + UMP | cytosol | 3.5.4.12 | WP_034718485.1 | -
CTP synthase  NH3 | ATP + Ammonium + UTP -> ADP + CTP + 2 H+ + Phosphate | cytosol | 6.3.4.2 | WP_034718604.1 | -
5-Methylcytosine aminohydrolase | H+ + H2O + 5-Methylcytosine <-> Ammonium + Thymine | cytosol | 3.5.4.1 | WP_034717988.1 | -

Subsystem: Nucleotide Metabolism